EMBL GEMs Corynebacterium glucuronolyticum DSM 44120: Membrane Lipid Metabolism
Organism: Corynebacterium glucuronolyticum DSM 44120
16 reactions and 4 genes.
The model file names no subsystems; reactions are grouped by the subsystem or pathway that their identifiers have in BiGG, VMH, KEGG or MetaCyc, so a group may be only a fragment of its pathway.

1. Acetyl-CoA C-acyltransferase (octanoyl-CoA) (r), EC 2.3.1.9
   Acetyl-CoA + Octanoyl-CoA (n-C8:0CoA) <-> 3-Oxodecanoyl-CoA + Coenzyme A  (cytosol)

2. 3-hydroxyacyl-CoA dehydrogenase (3-oxodecanoyl-CoA), EC 1.1.1.35
   3-Oxodecanoyl-CoA + H+ + Nicotinamide adenine dinucleotide - reduced <-> (S)-3-Hydroxydecanoyl-CoA + Nicotinamide adenine dinucleotide  (cytosol)
   Genes: CGLUCO_RS03840

3. 3-hydroxyacyl-CoA dehydratase (3-hydroxydecanoyl-CoA), EC 4.2.1.74
   (S)-3-Hydroxydecanoyl-CoA <-> Trans-Dec-2-enoyl-CoA + H2O  (cytosol)
   Genes: CGLUCO_RS03985

4. Acyl-CoA dehydrogenase (decanoyl-CoA), EC 1.3.99.3
   Decanoyl-CoA (n-C10:0CoA) + Flavin adenine dinucleotide oxidized <-> Trans-Dec-2-enoyl-CoA + Flavin adenine dinucleotide reduced  (cytosol)

5. Acetyl-CoA carboxylase, EC 6.4.1.2
   Acetyl-CoA + ATP + Bicarbonate -> ADP + H+ + Malonyl-CoA + Phosphate  (cytosol)
   Genes: CGLUCO_RS03015 and CGLUCO_RS03975

6. Malonyl-CoA-ACP transacylase, EC 2.3.1.86
   Acyl carrier protein + Malonyl-CoA <-> Coenzyme A + Malonyl-[acyl-carrier protein]  (cytosol)

7. 3-hydroxyacyl-CoA dehydrogenase (acetoacetyl-CoA), EC 1.1.1.35
   Acetoacetyl-CoA + H+ + Nicotinamide adenine dinucleotide - reduced <-> (S)-3-Hydroxybutanoyl-CoA + Nicotinamide adenine dinucleotide  (cytosol)
   Genes: CGLUCO_RS03840

8. 3-hydroxyacyl-CoA dehydrogenase (3-oxohexanoyl-CoA), EC 1.1.1.35
   3-Oxohexanoyl-CoA + H+ + Nicotinamide adenine dinucleotide - reduced <-> (S)-3-Hydroxyhexanoyl-CoA + Nicotinamide adenine dinucleotide  (cytosol)
   Genes: CGLUCO_RS03840

9. 3-hydroxyacyl-CoA dehydratase (3-hydroxyhexanoyl-CoA), EC 4.2.1.74
   (S)-3-Hydroxyhexanoyl-CoA <-> H2O + Trans-Hex-2-enoyl-CoA  (cytosol)
   Genes: CGLUCO_RS03985

10. 3-hydroxyacyl-CoA dehydrogenase (3-oxooctanoyl-CoA), EC 1.1.1.35
   3-Oxooctanoyl-CoA + H+ + Nicotinamide adenine dinucleotide - reduced <-> (S)-3-Hydroxyoctanoyl-CoA + Nicotinamide adenine dinucleotide  (cytosol)
   Genes: CGLUCO_RS03840

11. 3-hydroxyacyl-CoA dehydrogenase (3-oxododecanoyl-CoA), EC 1.1.1.35
   3-Oxododecanoyl-CoA + H+ + Nicotinamide adenine dinucleotide - reduced <-> (S)-3-Hydroxydodecanoyl-CoA + Nicotinamide adenine dinucleotide  (cytosol)
   Genes: CGLUCO_RS03840

12. 3-hydroxyacyl-CoA dehydrogenase (3-oxotetradecanoyl-CoA), EC 1.1.1.35
   3-Oxotetradecanoyl-CoA + H+ + Nicotinamide adenine dinucleotide - reduced <-> (S)-3-Hydroxytetradecanoyl-CoA + Nicotinamide adenine dinucleotide  (cytosol)
   Genes: CGLUCO_RS03840

13. 3-hydroxyacyl-CoA dehydratase (3-hydroxytetradecanoyl-CoA), EC 4.2.1.74
   (S)-3-Hydroxytetradecanoyl-CoA <-> H2O + Trans-Tetradec-2-enoyl-CoA  (cytosol)
   Genes: CGLUCO_RS03985

14. 3-hydroxyacyl-CoA dehydrogenase (3-oxohexadecanoyl-CoA), EC 1.1.1.35
   3-Oxohexadecanoyl-CoA + H+ + Nicotinamide adenine dinucleotide - reduced <-> (S)-3-Hydroxyhexadecanoyl-CoA + Nicotinamide adenine dinucleotide  (cytosol)
   Genes: CGLUCO_RS03840

15. 3-hydroxyacyl-CoA dehydratase (3-hydroxyhexadecanoyl-CoA), EC 4.2.1.74
   (S)-3-Hydroxyhexadecanoyl-CoA <-> H2O + Trans-Hexadec-2-enoyl-CoA  (cytosol)
   Genes: CGLUCO_RS03985

16. 3-hydroxyacyl-CoA dehydrogenase (3-oxooctadecanoyl-CoA), peroxisomal, EC 1.1.1.35
   3-Oxooctadecanoyl-CoA + H+ + Nicotinamide adenine dinucleotide - reduced <-> (S)-3-Hydroxyoctadecanoyl-CoA + Nicotinamide adenine dinucleotide  (cytosol)
   Genes: CGLUCO_RS03840

Genes: CGLUCO_RS03015, CGLUCO_RS03975, CGLUCO_RS03985, CGLUCO_RS03840